Rectum.out.p_ctg.gfa.seq.fa.len.circular.fa.192 (ParkinsonLab/ChickenGIT_modeling): guanine and guanosine salvage
Organism: an organism or community that the file does not name
3 reactions and 1 gene.

1. Deoxyguanosine:orthophosphate ribosyltransferase, EC 2.4.2.2, 2.4.2.4
   Phosphate + Deoxyguanosine <-> deoxyribose-1-phosphate + Guanine  (cytosol)
   Genes: Rectum_out_p_ctg_gfa_seq_fa_len_circular_193169_194347
   KEGG R01969; MetaNetX MNXR103346

2. deoxyuridine:orthophosphate 2-deoxy-D-ribosyltransferase, EC 2.4.2.2, 2.4.2.4
   Phosphate + Deoxyuridine <-> Uracil + deoxyribose-1-phosphate  (cytosol)
   Genes: Rectum_out_p_ctg_gfa_seq_fa_len_circular_193169_194347
   KEGG R02484; MetaNetX MNXR97818

3. Deoxyinosine:orthophosphate ribosyltransferase, EC 2.4.2.2, 2.4.2.4
   Phosphate + Deoxyinosine <-> deoxyribose-1-phosphate + HYXN  (cytosol)
   Genes: Rectum_out_p_ctg_gfa_seq_fa_len_circular_193169_194347
   KEGG R02748; MetaNetX MNXR103348